One subsystem of KBase model GCF_000013405.1, a genome-scale metabolic model of Syntrophus aciditrophicus SB: 12 reactions and 11 genes.
The model file names no subsystems; reactions are grouped by the subsystem or pathway that their identifiers have in BiGG, VMH, KEGG or MetaCyc, so a group may be only a fragment of its pathway.

- 2-Oxoglutarate + L-histidinol-phosphate ⇌ L-Glutamate + imidazole acetol-phosphate in the cytosol. 5-Amino-2-oxopentanoate:2-oxoglutarate aminotransferase (EC 2.6.1.9), encoded by SYN_RS06015 and SYN_RS12070.
- L-Glutamate + 5-Formiminotetrahydrofolate ⇌ Tetrahydrofolate + N-Formimino-L-glutamate in the cytosol. 5-Formiminotetrahydrofolate:L-glutamate N-formiminotransferase (EC 2.1.2.5), encoded by SYN_RS09550.
- H2O + NAD + Imidazole acetaldehyde → NADH + 2 H+ + 4-Imidazoleacetate in the cytosol. Imidazole acetaldehyde:NAD+ oxidoreductase (EC 1.2.1.3), encoded by SYN_RS06710.
- ATP + PRPP → PPi + H+ + Phosphoribosyl-ATP in the cytosol. 1-(5-phospho-D-ribosyl)-ATP:diphosphate phospho-alpha-D-ribosyl-transferase (EC 2.4.2.17), no gene assigned.
- H2O + Phosphoribosyl-ATP → PPi + 2 H+ + Phosphoribosyl-AMP in the cytosol. Phosphoribosyl-ATP pyrophosphohydrolase (EC 3.6.1.31), encoded by SYN_RS10425.
- H2O + Phosphoribosyl-AMP ⇌ phosphoribosylformiminoaicar-phosphate in the cytosol. 1-(5-phospho-D-ribosyl)-AMP 1,6-hydrolase (EC 3.5.4.19), encoded by SYN_RS10425.
- H+ + phosphoribosylformiminoaicar-phosphate ⇌ phosphoribulosylformimino-AICAR-phosphate in the cytosol. N-(5'-Phospho-D-ribosylformimino)-5-amino-1- (5''-phospho-D-ribosyl)-4-imidazolecarboxamide ketol-isomerase (EC 5.3.1.16), encoded by SYN_RS10405.
- L-Glutamine + phosphoribulosylformimino-AICAR-phosphate → L-Glutamate + 2 H+ + D-erythro-imidazol-glycerol-phosphate + AICAR in the cytosol. Imidazole-glycerol-3-phosphate synthase (EC 2.4.2.-, 4.1.3.-, 4.3.2.10), encoded by SYN_RS07130 and SYN_RS14100 and SYN_RS14095.
- D-erythro-imidazol-glycerol-phosphate → H2O + imidazole acetol-phosphate in the cytosol. D-erythro-1-(Imidazol-4-yl)glycerol 3-phosphate hydro-lyase (EC 4.2.1.19), encoded by SYN_RS10415.
- H2O + L-histidinol-phosphate → Phosphate + L-Histidinol in the cytosol. L-Histidinol-phosphate phosphohydrolase (EC 3.1.3.15), no gene assigned.
- NAD + L-Histidinol ⇌ NADH + H+ + L-Histidinal in the cytosol. L-Histidinol:NAD+ oxidoreductase (EC 1.1.1.23), encoded by SYN_RS12685.
- H2O + NAD + L-Histidinal → NADH + 2 H+ + L-Histidine in the cytosol. L-Histidinal:NAD+ oxidoreductase (EC 1.1.1.23), encoded by SYN_RS12685.

Subsystem: Histidine metabolism